D-Glutamine and D-glutamate metabolism in Helicobacter pylori SouthAfrica20
Subsystem of 1352356.3 (emmamglass/PATHGENN), a genome-scale metabolic model of Helicobacter pylori SouthAfrica20. It holds 3 reactions and 3 genes.
The model file names no subsystems; reactions are grouped by the subsystem or pathway that their identifiers have in BiGG, VMH, KEGG or MetaCyc, so a group may be only a fragment of its pathway.
Identifiers like hpys:HPSA20_0560 are KEGG genes, often of other species, which seem to stand in for this genome's matching genes.

1. Glutamate Racemase (rxn00193_c), EC 5.1.1.3
   L-Glutamate <=> D-Glutamate  (cytosol)
   Genes: hpys:HPSA20_0560

2. UDP-N-acetylmuramoyl-L-alanine:D-glutamate ligase(ADP-forming) (rxn02008_c), EC 6.3.2.9
   UDP-N-acetylmuramoyl-L-alanine + ATP + D-Glutamate => UDP-N-acetylmuramoyl-L-alanyl-D-glutamate + ADP + Phosphate + H+  (cytosol)
   Genes: hpys:HPSA20_0527

3. UDP-N-acetylmuramate:L-alanine ligase (ADP-forming) (rxn02286_c), EC 6.3.2.8
   UDP-MurNAc + ATP + L-Alanine => ADP + Phosphate + H+ + UDP-N-acetylmuramoyl-L-alanine  (cytosol)
   Genes: hpys:HPSA20_0649